One subsystem of Leaf187 (apachecolab/GEM-Generation-Pipeline), a genome-scale metabolic model of an organism or community that the file does not name: 3 reactions and 5 genes.

1. CYO1b
   2 Ferrocytochrome c C42H53FeN8O6S2 + 0.5 O_2 => 2 Ferricytochrome c C42H52FeN8O6S2 + H_2O  (cytosol)
   Genes: WP_023467255.1
   MetaNetX MNXR96966

2. Inorganic diphosphatase, EC 3.6.1.1
   H_2O + Diphosphate => H+ + 2 Phosphate  (cytosol)
   Genes: WP_023469046.1 or WP_035395443.1 or WP_055966811.1 or WP_055966903.1
   Rhea 24576, 24577; KEGG R00004; MetaNetX MNXR145285

3. Cytochrome-c oxidase (2 protons translocated) periplasm, EC 1.9.3.1
   2 Ferrocytochrome C [cytosol] + 4 H+ [cytosol] + 0.5 O_2 [cytosol] => 2 Ferricytochrome c [cytosol] + H_2O [cytosol] + 2 H+ [periplasm]
   Genes: WP_023467255.1
   MetaNetX MNXR151671

Subsystem: Oxidative phosphorylation